Gut microbiome atlas model msp_0467: Valine, leucine and isoleucine degradation
Organism: Firmicutes bacterium CAG:94 (metagenomic species pangenome msp_0467)
5 reactions.
The model file names no subsystems; reactions are grouped by the subsystem or pathway that their identifiers have in BiGG, VMH, KEGG or MetaCyc, so a group may be only a fragment of its pathway.

1. (R)-2-Methyl-3-oxopropanoyl-CoA CoA-carbonylmutase (rxn00602), EC 5.4.99.2
   L-methylmalonyl-CoA <-> Succinyl-CoA  (cytosol)

2. L-Leucine:2-oxoglutarate aminotransferase (rxn00806), EC 2.6.1.42, 2.6.1.6, 2.6.1.67
   2-Oxoglutarate + L-Leucine <-> L-Glutamate + 4MOP  (cytosol)

3. L-Valine:2-oxoglutarate aminotransferase (rxn00903), EC 2.6.1.42, 2.6.1.6
   2-Oxoglutarate + L-Valine <-> L-Glutamate + 3-Methyl-2-oxobutanoate  (cytosol)

4. L-Isoleucine:2-oxoglutarate aminotransferase (rxn01575), EC 2.6.1.42
   2-Oxoglutarate + L-Isoleucine <-> L-Glutamate + 3MOP  (cytosol)

5. (R)-2-Methyl-3-oxopropanoyl-CoA 2-epimerase (rxn01996), EC 5.1.99.1
   L-methylmalonyl-CoA <-> D-methylmalonyl-CoA  (cytosol)